One subsystem of blankName (saracardoso/Metabolic_Models), a genome-scale metabolic model of Homo sapiens: 118 reactions and 107 genes.

reaction | equation | compartment | EC | gene rule | PMID
MAR00931 | arachidonate + H+ + NADPH + O2 => 7-HETE + H2O + NADP+ | cytosol | 1.14.14.1 | CYP3A43 or CYP2D6 or CYP3A5 or CYP2C18 or CYP2E1 or CYP2J2 or CYP19A1 or CYP1B1 or CYP2C9 or CYP2C8 or CYP1A1 or CYP1A2 or CYP4B1 or CYP2U1 or CYP3A4 or CYP3A7 or CYP2C19 or CYP2S1 or CYP4F11 or CYP4Z1 or CYP4F12 or CYP4X1 or CYP4F8 or CYP2B6 or CYP2F1 or CYP2A13 or CYP2A7 or CYP2A6 or CYP3A7-CYP3A51P | -
MAR00932 | arachidonate + H+ + NADPH + O2 => 8-HETE + H2O + NADP+ | cytosol | 1.14.14.1 | CYP3A43 or CYP2D6 or CYP3A5 or CYP2C18 or CYP2E1 or CYP2J2 or CYP19A1 or CYP1B1 or CYP2C9 or CYP2C8 or CYP1A1 or CYP1A2 or CYP4B1 or CYP2U1 or CYP3A4 or CYP3A7 or CYP2C19 or CYP2S1 or CYP4F11 or CYP4Z1 or CYP4F12 or CYP4X1 or CYP4F8 or CYP2B6 or CYP2F1 or CYP2A13 or CYP2A7 or CYP2A6 or CYP3A7-CYP3A51P | -
MAR00933 | arachidonate + H+ + NADPH + O2 => 9-HETE + H2O + NADP+ | cytosol | 1.14.14.1 | CYP3A43 or CYP2D6 or CYP3A5 or CYP2C18 or CYP2E1 or CYP2J2 or CYP19A1 or CYP1B1 or CYP2C9 or CYP2C8 or CYP1A1 or CYP1A2 or CYP4B1 or CYP2U1 or CYP3A4 or CYP3A7 or CYP2C19 or CYP2S1 or CYP4F11 or CYP4Z1 or CYP4F12 or CYP4X1 or CYP4F8 or CYP2B6 or CYP2F1 or CYP2A13 or CYP2A7 or CYP2A6 or CYP3A7-CYP3A51P | -
MAR00934 | arachidonate + H+ + NADPH + O2 => 10-HETE + H2O + NADP+ | cytosol | 1.14.14.1 | CYP3A43 or CYP2D6 or CYP3A5 or CYP2C18 or CYP2E1 or CYP2J2 or CYP19A1 or CYP1B1 or CYP2C9 or CYP2C8 or CYP1A1 or CYP1A2 or CYP4B1 or CYP2U1 or CYP3A4 or CYP3A7 or CYP2C19 or CYP2S1 or CYP4F11 or CYP4Z1 or CYP4F12 or CYP4X1 or CYP4F8 or CYP2B6 or CYP2F1 or CYP2A13 or CYP2A7 or CYP2A6 or CYP3A7-CYP3A51P | -
MAR00935 | arachidonate + H+ + NADPH + O2 => 11-HETE + H2O + NADP+ | cytosol | 1.14.14.1 | CYP3A43 or CYP2D6 or CYP3A5 or CYP2C18 or CYP2E1 or CYP2J2 or CYP19A1 or CYP1B1 or CYP2C9 or CYP2C8 or CYP1A1 or CYP1A2 or CYP4B1 or CYP2U1 or CYP3A4 or CYP3A7 or CYP2C19 or CYP2S1 or CYP4F11 or CYP4Z1 or CYP4F12 or CYP4X1 or CYP4F8 or CYP2B6 or CYP2F1 or CYP2A13 or CYP2A7 or CYP2A6 or CYP3A7-CYP3A51P | -
MAR00936 | arachidonate + H+ + NADPH + O2 => 13-HETE + H2O + NADP+ | cytosol | 1.14.14.1 | CYP3A43 or CYP2D6 or CYP3A5 or CYP2C18 or CYP2E1 or CYP2J2 or CYP19A1 or CYP1B1 or CYP2C9 or CYP2C8 or CYP1A1 or CYP1A2 or CYP4B1 or CYP2U1 or CYP3A4 or CYP3A7 or CYP2C19 or CYP2S1 or CYP4F11 or CYP4Z1 or CYP4F12 or CYP4X1 or CYP4F8 or CYP2B6 or CYP2F1 or CYP2A13 or CYP2A7 or CYP2A6 or CYP3A7-CYP3A51P | -
MAR00937 | arachidonate + H+ + NADPH + O2 => 16(R)-HETE + H2O + NADP+ | cytosol | 1.14.14.1 | CYP3A43 or CYP2D6 or CYP3A5 or CYP2C18 or CYP2E1 or CYP2J2 or CYP19A1 or CYP1B1 or CYP2C9 or CYP2C8 or CYP1A1 or CYP1A2 or CYP4B1 or CYP2U1 or CYP3A4 or CYP3A7 or CYP2C19 or CYP2S1 or CYP4F11 or CYP4Z1 or CYP4F12 or CYP4X1 or CYP4F8 or CYP2B6 or CYP2F1 or CYP2A13 or CYP2A7 or CYP2A6 | -
MAR00938 | arachidonate + H+ + NADPH + O2 => 17-HETE + H2O + NADP+ | cytosol | 1.14.14.1 | CYP3A43 or CYP2D6 or CYP3A5 or CYP2C18 or CYP2E1 or CYP2J2 or CYP19A1 or CYP1B1 or CYP2C9 or CYP2C8 or CYP1A1 or CYP1A2 or CYP4B1 or CYP2U1 or CYP3A4 or CYP3A7 or CYP2C19 or CYP2S1 or CYP4F11 or CYP4Z1 or CYP4F12 or CYP4X1 or CYP4F8 or CYP2B6 or CYP2F1 or CYP2A13 or CYP2A7 or CYP2A6 or CYP3A7-CYP3A51P | -
MAR00939 | arachidonate + H+ + NADPH + O2 => 18-HETE + H2O + NADP+ | cytosol | 1.14.14.1 | CYP3A43 or CYP2D6 or CYP3A5 or CYP2C18 or CYP2E1 or CYP2J2 or CYP19A1 or CYP1B1 or CYP2C9 or CYP2C8 or CYP1A1 or CYP1A2 or CYP4B1 or CYP2U1 or CYP3A4 or CYP3A7 or CYP2C19 or CYP2S1 or CYP4F11 or CYP4Z1 or CYP4F12 or CYP4X1 or CYP4F8 or CYP2B6 or CYP2F1 or CYP2A13 or CYP2A7 or CYP2A6 or CYP3A7-CYP3A51P | -
MAR00940 | arachidonate + H+ + NADPH + O2 => 19(S)-HETE + H2O + NADP+ | cytosol | 1.14.14.1 | CYP3A43 or CYP2D6 or CYP3A5 or CYP2C18 or CYP2E1 or CYP2J2 or CYP19A1 or CYP1B1 or CYP2C9 or CYP2C8 or CYP1A1 or CYP1A2 or CYP4B1 or CYP2U1 or CYP3A4 or CYP3A7 or CYP2C19 or CYP2S1 or CYP4F11 or CYP4Z1 or CYP4F12 or CYP4X1 or CYP4F8 or CYP2B6 or CYP2F1 or CYP2A13 or CYP2A7 or CYP2A6 | -
MAR00941 | arachidonate + H+ + NADPH + O2 => 20-hydroxy-arachidonate + H2O + NADP+ | cytosol | 1.14.15.3 | CYP4A22 or CYP4A11 | - Closed in the default model.
MAR00942 | arachidonate + H+ + NADPH + O2 => 5,6-EET + H2O + NADP+ | cytosol | 1.14.14.1 | CYP3A43 or CYP2D6 or CYP3A5 or CYP2C18 or CYP2E1 or CYP2J2 or CYP19A1 or CYP1B1 or CYP2C9 or CYP2C8 or CYP1A1 or CYP1A2 or CYP4B1 or CYP2U1 or CYP3A4 or CYP3A7 or CYP2C19 or CYP2S1 or CYP4F11 or CYP4Z1 or CYP4F12 or CYP4X1 or CYP4F8 or CYP2B6 or CYP2F1 or CYP2A13 or CYP2A7 or CYP2A6 | - Closed in the default model.
MAR00945 | 5,6-EET + H2O => 5,6-DHET | cytosol | 3.3.2.9, 3.3.2.10 | EPHX2 or EPHX1 | -
MAR00943 | arachidonate + FADH2 + O2 => 5,6-EET + FAD + H2O | cytosol | 1.14.14.1 | CYP3A43 or CYP2D6 or CYP3A5 or CYP2C18 or CYP2E1 or CYP2J2 or CYP19A1 or CYP1B1 or CYP2C9 or CYP2C8 or CYP1A1 or CYP1A2 or CYP4B1 or CYP2U1 or CYP3A4 or CYP3A7 or CYP2C19 or CYP2S1 or CYP4F11 or CYP4Z1 or CYP4F12 or CYP4X1 or CYP4F8 or CYP2B6 or CYP2F1 or CYP2A13 or CYP2A7 or CYP2A6 or CYP3A7-CYP3A51P | 8651708
MAR00944 | arachidonate + FADH2 + O2 => 5,6-EET + FAD + H2O | endoplasmic reticulum | 1.14.14.1 | CYP3A43 or CYP2D6 or CYP3A5 or CYP2C18 or CYP2E1 or CYP2J2 or CYP19A1 or CYP1B1 or CYP2C9 or CYP2C8 or CYP1A1 or CYP1A2 or CYP4B1 or CYP2U1 or CYP3A4 or CYP3A7 or CYP2C19 or CYP2S1 or CYP4F11 or CYP4Z1 or CYP4F12 or CYP4X1 or CYP4F8 or CYP2B6 or CYP2F1 or CYP2A13 or CYP2A7 or CYP2A6 or CYP3A7-CYP3A51P | 8651708
MAR00946 | arachidonate + H+ + NADPH + O2 => 8,9-EET + H2O + NADP+ | cytosol | 1.14.14.1 | CYP3A43 or CYP2D6 or CYP3A5 or CYP2C18 or CYP2E1 or CYP2J2 or CYP19A1 or CYP1B1 or CYP2C9 or CYP2C8 or CYP1A1 or CYP1A2 or CYP4B1 or CYP2U1 or CYP3A4 or CYP3A7 or CYP2C19 or CYP2S1 or CYP4F11 or CYP4Z1 or CYP4F12 or CYP4X1 or CYP4F8 or CYP2B6 or CYP2F1 or CYP2A13 or CYP2A7 or CYP2A6 | - Closed in the default model.
MAR00949 | 8,9-EET + H2O => 8,9-DHET | cytosol | 3.3.2.9, 3.3.2.10 | EPHX2 or EPHX1 | -
MAR00947 | arachidonate + FADH2 + O2 => 8,9-EET + FAD + H2O | cytosol | 1.14.14.1 | CYP3A43 or CYP2D6 or CYP3A5 or CYP2C18 or CYP2E1 or CYP2J2 or CYP19A1 or CYP1B1 or CYP2C9 or CYP2C8 or CYP1A1 or CYP1A2 or CYP4B1 or CYP2U1 or CYP3A4 or CYP3A7 or CYP2C19 or CYP2S1 or CYP4F11 or CYP4Z1 or CYP4F12 or CYP4X1 or CYP4F8 or CYP2B6 or CYP2F1 or CYP2A13 or CYP2A7 or CYP2A6 or CYP3A7-CYP3A51P | 8651708
MAR00948 | arachidonate + FADH2 + O2 => 8,9-EET + FAD + H2O | endoplasmic reticulum | 1.14.14.1 | CYP3A43 or CYP2D6 or CYP3A5 or CYP2C18 or CYP2E1 or CYP2J2 or CYP19A1 or CYP1B1 or CYP2C9 or CYP2C8 or CYP1A1 or CYP1A2 or CYP4B1 or CYP2U1 or CYP3A4 or CYP3A7 or CYP2C19 or CYP2S1 or CYP4F11 or CYP4Z1 or CYP4F12 or CYP4X1 or CYP4F8 or CYP2B6 or CYP2F1 or CYP2A13 or CYP2A7 or CYP2A6 or CYP3A7-CYP3A51P | 8651708
MAR00950 | arachidonate + H+ + NADPH + O2 => 11,12-EET + H2O + NADP+ | cytosol | 1.14.14.1 | CYP3A43 or CYP2D6 or CYP3A5 or CYP2C18 or CYP2E1 or CYP2J2 or CYP19A1 or CYP1B1 or CYP2C9 or CYP2C8 or CYP1A1 or CYP1A2 or CYP4B1 or CYP2U1 or CYP3A4 or CYP3A7 or CYP2C19 or CYP2S1 or CYP4F11 or CYP4Z1 or CYP4F12 or CYP4X1 or CYP4F8 or CYP2B6 or CYP2F1 or CYP2A13 or CYP2A7 or CYP2A6 | - Closed in the default model.
MAR00953 | 11,12-EET + H2O => 11,12-DHET | cytosol | 3.3.2.9, 3.3.2.10 | EPHX2 or EPHX1 | -
MAR01065 | 11,12-EET + ATP + CoA + 2 H2O + NAD+ + O2 => 9,10-epoxy-(6Z,12Z)-octadecadienoic acid + acetyl-CoA + AMP + H2O2 + NADH + PPi | cytosol | 1.1.1.35, 1.3.3.6, 2.3.1.154, 2.3.1.16, 3.1.2.2, 4.2.1.17, 5.1.99.4, 6.2.1.- | ACAA1 or HSD17B10 or HADHA or ACOX3 or ACOT7 or ACOT8 or ACOT2 or ECHS1 or SLC27A1 or HSD17B4 or BAAT or HADHB or HADH or SLC27A2 or SLC27A3 or AASDH or ACOX1 or ACSF2 or SLC27A4 or ACAA2 or ACSF3 or ACOT4 or ACOT1 or AMACR | -
MAR01066 | 9,10-epoxy-(6Z,12Z)-octadecadienoic acid + ATP + CoA + 2 H2O + NAD+ + O2 => 7,8-epoxy-(4Z,10Z)-hexadecadienoic acid + acetyl-CoA + AMP + 2 H+ + H2O2 + NADH + PPi | cytosol | 1.1.1.35, 1.3.3.6, 2.3.1.154, 2.3.1.16, 3.1.2.2, 4.2.1.17, 5.1.99.4, 6.2.1.- | ACAA1 or HSD17B10 or HADHA or ACOX3 or ACOT7 or ACOT8 or ACOT2 or ECHS1 or SLC27A1 or HSD17B4 or BAAT or HADHB or HADH or SLC27A2 or SLC27A3 or AASDH or ACOX1 or ACSF2 or SLC27A4 or ACAA2 or ACSF3 or ACOT4 or ACOT1 or AMACR | -
MAR01067 | 7,8-epoxy-(4Z,10Z)-hexadecadienoic acid + ATP + CoA + 2 H2O + NAD+ + O2 => 5,6-epoxy-(8Z)-tetradecenoic acid + acetyl-CoA + AMP + H2O2 + NADH + PPi | cytosol | 1.1.1.35, 1.3.3.6, 2.3.1.154, 2.3.1.16, 3.1.2.2, 4.2.1.17, 5.1.99.4, 6.2.1.- | ACAA1 or HSD17B10 or HADHA or ACOX3 or ACOT7 or ACOT8 or ACOT2 or ECHS1 or SLC27A1 or HSD17B4 or BAAT or HADHB or HADH or SLC27A2 or SLC27A3 or AASDH or ACOX1 or ACSF2 or SLC27A4 or ACAA2 or ACSF3 or ACOT4 or ACOT1 or AMACR | -
MAR00951 | arachidonate + FADH2 + O2 => 11,12-EET + FAD + H2O | cytosol | 1.14.14.1 | CYP3A43 or CYP2D6 or CYP3A5 or CYP2C18 or CYP2E1 or CYP2J2 or CYP19A1 or CYP1B1 or CYP2C9 or CYP2C8 or CYP1A1 or CYP1A2 or CYP4B1 or CYP2U1 or CYP3A4 or CYP3A7 or CYP2C19 or CYP2S1 or CYP4F11 or CYP4Z1 or CYP4F12 or CYP4X1 or CYP4F8 or CYP2B6 or CYP2F1 or CYP2A13 or CYP2A7 or CYP2A6 or CYP3A7-CYP3A51P | 8651708
MAR00954 | arachidonate + H+ + NADPH + O2 => 14,15-EET + H2O + NADP+ | cytosol | 1.14.14.1 | CYP3A43 or CYP2D6 or CYP3A5 or CYP2C18 or CYP2E1 or CYP2J2 or CYP19A1 or CYP1B1 or CYP2C9 or CYP2C8 or CYP1A1 or CYP1A2 or CYP4B1 or CYP2U1 or CYP3A4 or CYP3A7 or CYP2C19 or CYP2S1 or CYP4F11 or CYP4Z1 or CYP4F12 or CYP4X1 or CYP4F8 or CYP2B6 or CYP2F1 or CYP2A13 or CYP2A7 or CYP2A6 | - Closed in the default model.
MAR00957 | 14,15-EET + H2O => 14,15-DHET | cytosol | 3.3.2.9, 3.3.2.10 | EPHX2 or EPHX1 | -
MAR01068 | 14,15-EET + ATP + CoA + 2 H2O + NAD+ + O2 => 12,13-epoxy-(6Z,9Z)-octadecadienoic acid + acetyl-CoA + AMP + H2O2 + NADH + PPi | cytosol | 1.1.1.35, 1.3.3.6, 2.3.1.154, 2.3.1.16, 3.1.2.2, 4.2.1.17, 5.1.99.4, 6.2.1.- | ACAA1 or HSD17B10 or HADHA or ACOX3 or ACOT7 or ACOT8 or ACOT2 or ECHS1 or SLC27A1 or HSD17B4 or BAAT or HADHB or HADH or SLC27A2 or SLC27A3 or AASDH or ACOX1 or ACSF2 or SLC27A4 or ACAA2 or ACSF3 or ACOT4 or ACOT1 or AMACR | -
MAR01069 | 12,13-epoxy-(6Z,9Z)-octadecadienoic acid + ATP + CoA + 2 H2O + NAD+ + O2 => 10,11-epoxy-(4Z,7Z)-hexadecadienoic acid + acetyl-CoA + AMP + 2 H+ + H2O2 + NADH + PPi | cytosol | 1.1.1.35, 1.3.3.6, 2.3.1.154, 2.3.1.16, 3.1.2.2, 4.2.1.17, 5.1.99.4, 6.2.1.- | ACAA1 or HSD17B10 or HADHA or ACOX3 or ACOT7 or ACOT8 or ACOT2 or ECHS1 or SLC27A1 or HSD17B4 or BAAT or HADHB or HADH or SLC27A2 or SLC27A3 or AASDH or ACOX1 or ACSF2 or SLC27A4 or ACAA2 or ACSF3 or ACOT4 or ACOT1 or AMACR | -
MAR01070 | 10,11-epoxy-(4Z,7Z)-hexadecadienoic acid + ATP + CoA + H+ + 2 H2O + NAD+ + O2 => 8,9-epoxy-(5Z)-tetradecenoic acid + acetyl-CoA + AMP + H2O2 + NADH + PPi | cytosol | 1.1.1.35, 1.3.3.6, 2.3.1.154, 2.3.1.16, 3.1.2.2, 4.2.1.17, 5.1.99.4, 6.2.1.- | ACAA1 or HSD17B10 or HADHA or ACOX3 or ACOT7 or ACOT8 or ACOT2 or ECHS1 or SLC27A1 or HSD17B4 or BAAT or HADHB or HADH or SLC27A2 or SLC27A3 or AASDH or ACOX1 or ACSF2 or SLC27A4 or ACAA2 or ACSF3 or ACOT4 or ACOT1 or AMACR | -
MAR00955 | arachidonate + FADH2 + O2 => 14,15-EET + FAD + H2O | cytosol | 1.14.14.1 | CYP3A43 or CYP2D6 or CYP3A5 or CYP2C18 or CYP2E1 or CYP2J2 or CYP19A1 or CYP1B1 or CYP2C9 or CYP2C8 or CYP1A1 or CYP1A2 or CYP4B1 or CYP2U1 or CYP3A4 or CYP3A7 or CYP2C19 or CYP2S1 or CYP4F11 or CYP4Z1 or CYP4F12 or CYP4X1 or CYP4F8 or CYP2B6 or CYP2F1 or CYP2A13 or CYP2A7 or CYP2A6 or CYP3A7-CYP3A51P | 8651708
MAR00956 | arachidonate + FADH2 + O2 => 14,15-EET + FAD + H2O | endoplasmic reticulum | 1.14.14.1 | CYP3A43 or CYP2D6 or CYP3A5 or CYP2C18 or CYP2E1 or CYP2J2 or CYP19A1 or CYP1B1 or CYP2C9 or CYP2C8 or CYP1A1 or CYP1A2 or CYP4B1 or CYP2U1 or CYP3A4 or CYP3A7 or CYP2C19 or CYP2S1 or CYP4F11 or CYP4Z1 or CYP4F12 or CYP4X1 or CYP4F8 or CYP2B6 or CYP2F1 or CYP2A13 or CYP2A7 or CYP2A6 or CYP3A7-CYP3A51P | 8651708
MAR00958 | arachidonate + O2 => 5(S)-HPETE | cytosol | 1.13.11.34 | ALOX5 | 3118366, 3164719, 3006030 Closed in the default model.
MAR00959 | 5(S)-HPETE => H2O + leukotriene A4 | cytosol | 1.13.11.34 | ALOX5 | 3164719, 3118366, 3006030 Closed in the default model.
MAR00960 | 5(S)-HPETE + 2 GSH => 5(S)-HETE + GSSG + H2O | cytosol | 1.11.1.9 | GPX7 or PRDX6 or GPX8 or GPX4 or GPX2 or GPX6 or GPX3 or GPX5 or GPX1 | - Closed in the default model.
MAR00961 | 5(S)-HETE + 2 H+ + O2 => H2O + leukotriene B4 | cytosol | 1.13.11.31 | ALOX12 | 1326548, 7929234
Carbonyl Reductase (NADPH) | leukotriene B4 + NADP+ <=> 5-oxo-12-HETE + H+ + NADPH | cytosol | 1.1.1.184 | CBR1 or CBR3 | 1326548, 7929234
MAR00979 | 5-oxo-12-HETE <=> 5-oxo-6-trans-LTB4 | cytosol | - | - | 1326548, 7929234
MAR00980 | 5,12-DiHETE + NADP+ <=> 5-oxo-12-HETE + H+ + NADPH | cytosol | 1.1.1.184 | DHRS4 or CBR1 or CBR3 | 7929234, 1326548
Leukotriene-B4 20-Monooxygenase | H+ + leukotriene B4 + NADPH + O2 => 5,12,20-TriHETE + H2O + NADP+ | cytosol | 1.14.13.30 | - | 10224163, 2377602, 9837935 Closed in the default model.
MAR00969 | 5(S)-HETE + H+ + NADPH + O2 => 20-hydroxy-5S-HETE + H2O + NADP+ | cytosol | 1.14.13.30 | CYP4F11 or CYP4F22 or CYP4F2 or CYP4F8 or CYP4F3 | 7929234, 1326548
MAR00971 | 5(S)-HETE + 2 H+ + O2 => 5,15-DiHETE + H2O | cytosol | 1.13.11.34 | ALOX5 | 1326548, 7929234
MAR00973 | 5(S)-HETE + NADP+ <=> 5-oxo-ETE + H+ + NADPH | cytosol | 1.1.1.184 | DHRS4 or CBR1 or CBR3 | 1326548, 7929234
MAR00976 | 5-oxo-ETE + 2 H+ + O2 => 5-oxo-12-HETE + H2O | cytosol | 1.13.11.31 | ALOX12 | 7929234, 1326548 Closed in the default model.
Arachidonate 12-Lipoxygenase | 2 5-oxo-ETE + O2 => 2 5-oxo-12-HETE | cytosol | 1.13.11.31 | ALOX12 | 1326548, 7929234
MAR00963 | 5(S)-HPETE + 2 GSH => 5(S)-HETE + GSSG + H2O | mitochondria | 1.11.1.9 | GPX7 or PRDX6 or GPX8 or GPX4 or GPX2 or GPX6 or GPX3 or GPX5 or GPX1 | -
MAR00964 | 5(S)-HETE + 2 H+ + O2 => H2O + leukotriene B4 | mitochondria | 1.13.11.31 | ALOX12 | 1326548, 7929234 Closed in the default model.
Carbonyl Reductase (NADPH) | leukotriene B4 + NADP+ <=> H+ + NADPH + 5-oxo-12-HETE | mitochondria | 1.1.1.184 | DHRS4 | 1326548, 7929234
Carbonyl Reductase (NADPH) | 5(S)-HETE + NADP+ <=> H+ + NADPH + 5-oxo-ETE | mitochondria | 1.1.1.184 | DHRS4 | 1326548, 7929234
Arachidonate 12-Lipoxygenase | O2 + 2 5-oxo-ETE => 2 5-oxo-12-HETE | mitochondria | 1.13.11.31 | - | 1326548, 7929234
MAR00967 | 5(S)-HETE + 2 H+ + O2 => H2O + leukotriene B4 | endoplasmic reticulum | 1.13.11.31 | ALOX12 | 1326548, 7929234 Closed in the default model.
MAR00981 | 5,12-DiHETE + H+ + NADPH + O2 => 5,12,20-TriHETE + H2O + NADP+ | cytosol | 1.14.13.30 | CYP4F11 or CYP4F22 or CYP4F2 or CYP4F8 or CYP4F3 | 9837935, 2377602, 10224163
MAR00983 | arachidonate + O2 => 15(S)-HPETE | cytosol | 1.13.11.33 | ALOX15 or ALOX15B | - Closed in the default model.
MAR00991 | 15(S)-HPETE <=> 15H-11,12-EETA | cytosol | 1.14.14.1 | CYP3A43 or CYP2D6 or CYP3A5 or CYP2C18 or CYP2E1 or CYP2J2 or CYP19A1 or CYP1B1 or CYP2C9 or CYP2C8 or CYP1A1 or CYP1A2 or CYP4B1 or CYP2U1 or CYP3A4 or CYP3A7 or CYP2C19 or CYP2S1 or CYP4F11 or CYP4Z1 or CYP4F12 or CYP4X1 or CYP4F8 or CYP2B6 or CYP2F1 or CYP2A13 or CYP2A7 or CYP2A6 | -
MAR00992 | 11,12,15-THETA <=> 15H-11,12-EETA + H2O | cytosol | 1.14.14.1 | CYP3A43 or CYP2D6 or CYP3A5 or CYP2C18 or CYP2E1 or CYP2J2 or CYP19A1 or CYP1B1 or CYP2C9 or CYP2C8 or CYP1A1 or CYP1A2 or CYP4B1 or CYP2U1 or CYP3A4 or CYP3A7 or CYP2C19 or CYP2S1 or CYP4F11 or CYP4Z1 or CYP4F12 or CYP4X1 or CYP4F8 or CYP2B6 or CYP2F1 or CYP2A13 or CYP2A7 or CYP2A6 | -
MAR00993 | 11h-14,15-EETA <=> 15(S)-HPETE | cytosol | 1.14.14.1 | CYP3A43 or CYP2D6 or CYP3A5 or CYP2C18 or CYP2E1 or CYP2J2 or CYP19A1 or CYP1B1 or CYP2C9 or CYP2C8 or CYP1A1 or CYP1A2 or CYP4B1 or CYP2U1 or CYP3A4 or CYP3A7 or CYP2C19 or CYP2S1 or CYP4F11 or CYP4Z1 or CYP4F12 or CYP4X1 or CYP4F8 or CYP2B6 or CYP2F1 or CYP2A13 or CYP2A7 or CYP2A6 | -
MAR01010 | 14,15-DiHETE <=> 15(S)-HPETE | cytosol | 1.13.11.31 | ALOX12 | 10224163
MAR01015 | 15(S)-HPETE + O2 => 5,6-epoxytetraene + H2O2 | cytosol | 1.13.11.34 | ALOX5 | 9870464, 11323741 Closed in the default model.
MAR01020 | 5,6-epoxytetraene + H2O => lipoxin B4 | cytosol | 3.3.2.9, 3.3.2.10 | EPHX2 or EPHX1 | 11323741, 9870464 Closed in the default model.
MAR01025 | 5,6-epoxytetraene + H2O => lipoxin A4 | cytosol | 3.3.2.9, 3.3.2.10 | EPHX2 or EPHX1 | 9870464, 11323741 Closed in the default model.
MAR00985 | arachidonate + O2 => 15(S)-HPETE | nucleus | 1.13.11.33 | ALOX15 or ALOX15B | - Closed in the default model.
MAR01016 | 15(S)-HPETE + O2 => 5,6-epoxytetraene + H2O2 | nucleus | 1.13.11.34 | ALOX5 | 9870464, 11323741 Closed in the default model.
MAR01021 | 5,6-epoxytetraene + H2O => lipoxin B4 | nucleus | 3.3.2.9, 3.3.2.10 | EPHX2 or EPHX1 | 11323741, 9870464 Closed in the default model.
MAR01026 | 5,6-epoxytetraene + H2O <=> lipoxin A4 | nucleus | 3.3.2.9, 3.3.2.10 | EPHX2 or EPHX1 | 9870464, 11323741
MAR00986 | arachidonate + O2 => 15(S)-HPETE | endoplasmic reticulum | 1.13.11.33 | ALOX15 or ALOX15B | -
MAR01017 | 15(S)-HPETE + O2 => 5,6-epoxytetraene + H2O2 | endoplasmic reticulum | 1.13.11.34 | ALOX5 | 9870464, 11323741
MAR01022 | 5,6-epoxytetraene + H2O <=> lipoxin B4 | endoplasmic reticulum | 3.3.2.9, 3.3.2.10 | EPHX2 or EPHX1 | 11323741, 9870464
MAR01027 | 5,6-epoxytetraene + H2O <=> lipoxin A4 | endoplasmic reticulum | 3.3.2.9, 3.3.2.10 | EPHX2 or EPHX1 | 9870464, 11323741
MAR00994 | 11,14,15-THETA <=> 11h-14,15-EETA + H2O | cytosol | 1.14.14.1 | CYP3A43 or CYP2D6 or CYP3A5 or CYP2C18 or CYP2E1 or CYP2J2 or CYP19A1 or CYP1B1 or CYP2C9 or CYP2C8 or CYP1A1 or CYP1A2 or CYP4B1 or CYP2U1 or CYP3A4 or CYP3A7 or CYP2C19 or CYP2S1 or CYP4F11 or CYP4Z1 or CYP4F12 or CYP4X1 or CYP4F8 or CYP2B6 or CYP2F1 or CYP2A13 or CYP2A7 or CYP2A6 | -
MAR00995 | arachidonate + H+ + NADPH + O2 => 15(R)-HETE + H2O + NADP+ | cytosol | 1.14.99.1 | PTGS2 or PTGS1 | -
MAR00998 | 15(R)-HETE + O2 => (5S,6S)-epoxy-(15R)-hydroxy-ETE + H2O | cytosol | 1.13.11.34 | ALOX5 | 11323741, 11323741, 9870464
MAR01002 | (5S,6S)-epoxy-(15R)-hydroxy-ETE + H2O <=> 15-epi-lipoxin A4 | cytosol | 3.3.2.9, 3.3.2.10 | EPHX2 or EPHX1 | 11323741, 9870464, 11323741
MAR01006 | (5S,6S)-epoxy-(15R)-hydroxy-ETE + H2O <=> 15-epi-lipoxin B4 | cytosol | 3.3.2.9, 3.3.2.10 | EPHX2 or EPHX1 | 11323741, 11323741, 9870464
MAR00997 | arachidonate + H+ + NADPH + O2 => 15(R)-HETE + H2O + NADP+ | endoplasmic reticulum | 1.14.99.1 | PTGS2 or PTGS1 | -
MAR01000 | 15(R)-HETE + O2 => (5S,6S)-epoxy-(15R)-hydroxy-ETE + H2O | endoplasmic reticulum | 1.13.11.34 | ALOX5 | 11323741, 11323741, 9870464
MAR01004 | (5S,6S)-epoxy-(15R)-hydroxy-ETE + H2O <=> 15-epi-lipoxin A4 | endoplasmic reticulum | 3.3.2.9, 3.3.2.10 | EPHX2 or EPHX1 | 11323741, 9870464, 11323741
MAR01008 | (5S,6S)-epoxy-(15R)-hydroxy-ETE + H2O <=> 15-epi-lipoxin B4 | endoplasmic reticulum | 3.3.2.9, 3.3.2.10 | EPHX2 or EPHX1 | 11323741, 11323741, 9870464
MAR01011 | 14,15-DiHETE => 15(S)-HPETE | nucleus | 1.13.11.31 | ALOX12 | 10224163 Closed in the default model.
MAR01013 | 14,15-DiHETE + 2 H+ + O2 => H2O + lipoxin B4 | cytosol | 1.13.11.34 | ALOX5 | 9870464, 11323741 Closed in the default model.
MAR01014 | 14,15-DiHETE + 2 H+ + O2 => H2O + lipoxin B4 | nucleus | 1.13.11.34 | ALOX5 | 9870464, 11323741 Closed in the default model.
MAR01029 | arachidonate + O2 => 12(S)-HPETE | cytosol | 1.13.11.31 | ALOX12 | - Closed in the default model.
MAR01037 | 12(S)-HPETE + 2 GSH => 12(S)-HETE + GSSG + H2O | cytosol | 1.13.11.31 | ALOX12 | -
MAR01040 | 12(S)-HETE + NADP+ => 12-oxoETE + H+ + NADPH | cytosol | - | - | -
MAR01071 | 12(S)-HETE + H+ + NADPH + O2 => 12,20-diHETE + H2O + NADP+ | cytosol | 1.14.13.30 | CYP4F11 or CYP4F22 or CYP4F2 or CYP4F8 or CYP4F3 | 3040745
MAR01073 | 12(S)-HETE + 2 H+ + O2 => 11,12-dihydroxy-(5E,7E,9E,14Z)-eicosatetraenoate + H2O | cytosol | 1.13.11.31 | ALOX12 | -
MAR01074 | 12(S)-HETE + H+ + NADH <=> 12-hetre + NAD+ | cytosol | 1.3.1.- | PTGR1 or HSD17B12 or TECRL | -
MAR01075 | 12(S)-HETE + 2 H+ + O2 => H2O + leukotriene B4 | cytosol | 1.13.11.34 | ALOX5 | 9837935, 2377602, 10224163 Closed in the default model.
MAR01041 | 12(S)-HPETE <=> hepoxilin B3 | cytosol | 5.4.4.- | - | -
MAR01042 | H2O + hepoxilin B3 <=> trioxilin B3 | cytosol | - | - | -
MAR01043 | 12(S)-HPETE <=> hepoxilin A3 | cytosol | 1.11.1.9 | GPX7 or PRDX6 or GPX8 or GPX4 or GPX2 or GPX6 or GPX3 or GPX5 or GPX1 | 9837935, 3942774, 2377602, 10224163
MAR01050 | GSH + hepoxilin A3 <=> hepoxilin A3-c | cytosol | 2.5.1.18 | MGST1 or GSTO2 or GSTP1 or MGST2 or GSTT2 or GSTZ1 or GSTT2B or GSTM1 or GSTM5 or GSTM3 or MGST3 or PTGES or GSTO1 or HPGDS or GSTM4 or GSTA4 or GSTA3 or GSTA5 or GSTK1 or GSTM2 or GSTA1 or GSTA2 | 9755286
MAR01055 | H2O + hepoxilin A3 <=> trioxilin A3 | cytosol | 3.3.2.9, 3.3.2.10 | EPHX2 or EPHX1 | 3942774
MAR01059 | H+ + hepoxilin A3 + NADPH + O2 => 20-OH-hepoxilin A3 + H2O + NADP+ | cytosol | 1.14.13.30 | CYP4F11 or CYP4F22 or CYP4F2 or CYP4F8 or CYP4F3 | 9837935, 2377602, 10224163
MAR01030 | arachidonate + O2 => 12(S)-HPETE | extracellular | 1.13.11.31 | ALOX12 | - Closed in the default model.
MAR01045 | 12(S)-HPETE <=> hepoxilin A3 | extracellular | 1.11.1.9 | GPX7 or PRDX6 or GPX8 or GPX4 or GPX2 or GPX6 or GPX3 or GPX5 or GPX1 | 9837935, 3942774, 2377602, 10224163
MAR01033 | arachidonate + O2 => 12(S)-HPETE | endoplasmic reticulum | 1.13.11.31 | ALOX12 | -
MAR01039 | 12(S)-HPETE + 2 GSH => 12(S)-HETE + GSSG + H2O | endoplasmic reticulum | 1.13.11.31 | ALOX12 | -
MAR01072 | 12(S)-HETE + H+ + NADPH + O2 => 12,20-diHETE + H2O + NADP+ | endoplasmic reticulum | 1.14.13.30 | CYP4F11 or CYP4F22 or CYP4F2 or CYP4F8 or CYP4F3 | 3040745
MAR01077 | 12(S)-HETE + 2 H+ + O2 => H2O + leukotriene B4 | endoplasmic reticulum | 1.13.11.34 | ALOX5 | 9837935, 2377602, 10224163 Closed in the default model.
MAR01049 | 12(S)-HPETE <=> hepoxilin A3 | endoplasmic reticulum | 1.11.1.9 | GPX7 or PRDX6 or GPX8 or GPX4 or GPX2 or GPX6 or GPX3 or GPX5 or GPX1 | 9837935, 3942774, 2377602, 10224163
MAR01057 | H2O + hepoxilin A3 <=> trioxilin A3 | endoplasmic reticulum | 3.3.2.9, 3.3.2.10 | EPHX2 or EPHX1 | 3942774
MAR01061 | H+ + hepoxilin A3 + NADPH + O2 => 20-OH-hepoxilin A3 + H2O + NADP+ | endoplasmic reticulum | 1.14.13.30 | CYP4F11 or CYP4F22 or CYP4F2 or CYP4F8 or CYP4F3 | 9837935, 2377602, 10224163
MAR01062 | arachidonate + O2 => 8(S)-HPETE | cytosol | 1.13.11.31 | ALOX12 | -
MAR01063 | 8(S)-HPETE + 2 GSH => 8(S)-HETE + GSSG + H2O | cytosol | 1.13.11.31 | ALOX12 | -
MAR01064 | arachidonate + O2 => (11R)-HPETE | cytosol | 1.13.11.31 | ALOX12 | -
MAR03015 | arachidonyl-CoA + H2O => arachidonate + CoA + H+ | peroxisome | 3.1.2.2, 3.1.2.22 | ACOT7 or ACOT2 or PPT1 or BAAT or ACOT4 or ACOT1 or ACOT6 or PPT2 or EGFL8 | 10092594, 6151837 Closed in the default model.
MAR00987 | arachidonate + O2 => 15(S)-HPETE | peroxisome | 1.13.11.33 | ALOX15 or ALOX15B | -
MAR01018 | 15(S)-HPETE + O2 => 5,6-epoxytetraene + H2O2 | peroxisome | 1.13.11.34 | ALOX5 | 9870464, 11323741
MAR01023 | 5,6-epoxytetraene + H2O <=> lipoxin B4 | peroxisome | 3.3.2.9, 3.3.2.10 | EPHX2 or EPHX1 | 11323741, 9870464
MAR01028 | 5,6-epoxytetraene + H2O <=> lipoxin A4 | peroxisome | 3.3.2.9, 3.3.2.10 | EPHX2 or EPHX1 | 9870464, 11323741
MAR00996 | arachidonate + H+ + NADPH + O2 => 15(R)-HETE + H2O + NADP+ | peroxisome | 1.14.99.1 | PTGS2 or PTGS1 | -
MAR00999 | 15(R)-HETE + O2 => (5S,6S)-epoxy-(15R)-hydroxy-ETE + H2O | peroxisome | 1.13.11.34 | ALOX5 | 11323741, 11323741, 9870464
MAR01003 | (5S,6S)-epoxy-(15R)-hydroxy-ETE + H2O <=> 15-epi-lipoxin A4 | peroxisome | 3.3.2.9, 3.3.2.10 | EPHX2 or EPHX1 | 11323741, 9870464, 11323741
MAR01007 | (5S,6S)-epoxy-(15R)-hydroxy-ETE + H2O <=> 15-epi-lipoxin B4 | peroxisome | 3.3.2.9, 3.3.2.10 | EPHX2 or EPHX1 | 11323741, 11323741, 9870464
MAR01034 | arachidonate + O2 => 12(S)-HPETE | peroxisome | 1.13.11.31 | ALOX12 | -
MAR01048 | 12(S)-HPETE <=> hepoxilin A3 | peroxisome | 1.11.1.9 | GPX7 or PRDX6 or GPX8 or GPX4 or GPX2 or GPX6 or GPX3 or GPX5 or GPX1 | 9837935, 3942774, 2377602, 10224163
MAR01054 | GSH + hepoxilin A3 <=> hepoxilin A3-c | peroxisome | 2.5.1.18 | MGST1 or GSTO2 or GSTP1 or MGST2 or GSTT2 or GSTZ1 or GSTT2B or GSTM1 or GSTM5 or GSTM3 or MGST3 or PTGES or GSTO1 or HPGDS or GSTM4 or GSTA4 or GSTA3 or GSTA5 or GSTK1 or GSTM2 or GSTA1 or GSTA2 | 9755286
MAR01058 | H2O + hepoxilin A3 <=> trioxilin A3 | peroxisome | 3.3.2.9, 3.3.2.10 | EPHX2 or EPHX1 | 3942774

Genes: CYP3A43, CYP2D6, CYP3A5, CYP2C18, CYP2E1, CYP2J2, CYP19A1, CYP1B1, CYP2C9, CYP2C8, CYP1A1, CYP1A2, CYP4B1, CYP2U1, CYP3A4, CYP3A7, CYP2C19, CYP2S1, CYP4F11, CYP4Z1, CYP4F12, CYP4X1, CYP4F8, CYP2B6, CYP2F1, CYP2A13, CYP2A7, CYP2A6, CYP3A7-CYP3A51P, CYP4A22, CYP4A11, EPHX2, EPHX1, ALOX5, GPX7, PRDX6, GPX8, GPX4, GPX2, GPX6, GPX3, GPX5, GPX1, ALOX12, CYP4F22, CYP4F2, CYP4F3, DHRS4, CBR1, CBR3, ALOX15, ALOX15B, PTGS2, PTGS1, MGST1, GSTO2, GSTP1, MGST2, GSTT2, GSTZ1, GSTT2B, GSTM1, GSTM5, GSTM3, MGST3, PTGES, GSTO1, HPGDS, GSTM4, GSTA4, GSTA3, GSTA5, GSTK1, GSTM2, GSTA1, GSTA2, ACAA1, HSD17B10, HADHA, ACOX3, ACOT7, ACOT8, ACOT2, ECHS1, SLC27A1, HSD17B4, BAAT, HADHB, HADH, SLC27A2, SLC27A3, AASDH, ACOX1, ACSF2, SLC27A4, ACAA2, ACSF3, ACOT4, ACOT1, AMACR, PTGR1, HSD17B12, TECRL, PPT1, ACOT6, PPT2, EGFL8

Subsystem: Arachidonic acid metabolism